AGORA 1.03 Catenibacterium mitsuokai DSM 15897: Fatty acid synthesis
Organism: Catenibacterium mitsuokai DSM 15897
91 reactions and 8 genes.

1. 3-oxoacyl-[acyl-carrier-protein] synthase (n-C10:0), EC 2.3.1.86
   H+ + Malonyl-[acyl-carrier protein] + Octanoyl-ACP (n-C8:0ACP) → 3-Oxodecanoyl-[acyl-carrier protein] + acyl carrier protein + CO2  (cytosol)
   Genes: 451640.5.peg.13 and 451640.5.peg.18

2. 3-oxoacyl-[acyl-carrier-protein] reductase (n-C10:0), EC 1.1.1.100, 2.3.1.-, 2.3.1.85
   3-Oxodecanoyl-[acyl-carrier protein] + H+ + NADPH ⇌ (R)-3-Hydroxydecanoyl-[acyl-carrier protein] + NADP+  (cytosol)
   Genes: (451640.5.peg.17 and 451640.5.peg.34) or 451640.5.peg.427 or 451640.5.peg.961

3. 3-hydroxyacyl-[acyl-carrier-protein] dehydratase (n-C10:0), EC 2.3.1.-, 2.3.1.85, 2.3.1.86
   (R)-3-Hydroxydecanoyl-[acyl-carrier protein] → H2O + trans-Dec-2-enoyl-[acyl-carrier protein]  (cytosol)
   Genes: 451640.5.peg.19

4. acyl-[acyl-carrier-protein] synthetase  (n-C12:0), EC 6.2.1.
   acyl carrier protein + ATP + laurate → AMP + Dodecanoyl-ACP (n-C12:0ACP) + Diphosphate  (cytosol)

5. 3-oxoacyl-[acyl-carrier-protein] synthase (n-C14:0), EC 2.3.1.86
   Dodecanoyl-ACP (n-C12:0ACP) + H+ + Malonyl-[acyl-carrier protein] → 3-Oxotetradecanoyl-[acyl-carrier protein] + acyl carrier protein + CO2  (cytosol)
   Genes: 451640.5.peg.13 and 451640.5.peg.18

6. 3-oxoacyl-[acyl-carrier-protein] reductase (n-C14:0), EC 1.1.1.100, 2.3.1.-, 2.3.1.85
   3-Oxotetradecanoyl-[acyl-carrier protein] + H+ + NADPH ⇌ (R)-3-Hydroxytetradecanoyl-[acyl-carrier protein] + NADP+  (cytosol)
   Genes: (451640.5.peg.17 and 451640.5.peg.34) or 451640.5.peg.427 or 451640.5.peg.961

7. 3-hydroxyacyl-[acyl-carrier-protein] dehydratase (n-C14:0), EC 2.3.1.-, 2.3.1.85, 2.3.1.86
   (R)-3-Hydroxytetradecanoyl-[acyl-carrier protein] → H2O + trans-Tetradec-2-enoyl-[acyl-carrier protein]  (cytosol)
   Genes: 451640.5.peg.19

8. 10-methyl-undecanoyl-ACPmalonyl-[acyl-carrier-protein] C-acyltransferase (decarboxylating)
   10-methyl-undecanoyl-ACP + H+ + Malonyl-[acyl-carrier protein] → 12-methyl-3-oxo-tridecanoyl-ACP + acyl carrier protein + CO2  (cytosol)
   Genes: 451640.5.peg.13 and 451640.5.peg.18

9. 12-methyl-3-oxo-tridecanoyl-ACPNADP+ oxidoreductase
   12-methyl-3-oxo-tridecanoyl-ACP + H+ + NADPH ⇌ 12-methyl-3-hydroxy-tridecanoyl-ACP + NADP+  (cytosol)
   Genes: (451640.5.peg.17 and 451640.5.peg.34) or 451640.5.peg.427 or 451640.5.peg.961

10. 12-methyl-3-hydroxy-tridecanoyl-ACP hydro-lyase
   12-methyl-3-hydroxy-tridecanoyl-ACP → 12-methyl-trans-tridec-2-enoyl-ACP + H2O  (cytosol)
   Genes: 451640.5.peg.19

11. 10-methyl-dodecanoyl-ACPmalonyl-[acyl-carrier-protein] C-acyltransferase (decarboxylating)
   10-methyl-dodecanoyl-ACP + H+ + Malonyl-[acyl-carrier protein] → 12-methyl-3-oxo-tetra-decanoyl-ACP + acyl carrier protein + CO2  (cytosol)
   Genes: 451640.5.peg.13 and 451640.5.peg.18

12. 12-methyl-3-oxo-tetra-decanoyl-ACPNADP+ oxidoreductase
   12-methyl-3-oxo-tetra-decanoyl-ACP + H+ + NADPH ⇌ 12-methyl-3-hydroxy-tetra-decanoyl-ACP + NADP+  (cytosol)
   Genes: (451640.5.peg.17 and 451640.5.peg.34) or 451640.5.peg.427 or 451640.5.peg.961

13. 12-methyl-3-hydroxy-tetra-decanoyl-ACP hydro-lyase
   12-methyl-3-hydroxy-tetra-decanoyl-ACP → 12-methyl-trans-tetra-dec-2-enoyl-ACP + H2O  (cytosol)
   Genes: 451640.5.peg.19

14. 11-methyl-dodecanoyl-ACPmalonyl-[acyl-carrier-protein] C-acyltransferase (decarboxylating)
   11-methyl-dodecanoyl-ACP + H+ + Malonyl-[acyl-carrier protein] → 13-methyl-3-oxo-tetra-decanoyl-ACP + acyl carrier protein + CO2  (cytosol)
   Genes: 451640.5.peg.13 and 451640.5.peg.18

15. 13-methyl-3-oxo-tetra-decanoyl-ACPNADP+ oxidoreductase
   13-methyl-3-oxo-tetra-decanoyl-ACP + H+ + NADPH ⇌ 13-methyl-3-hydroxy-tetra-decanoyl-ACP + NADP+  (cytosol)
   Genes: (451640.5.peg.17 and 451640.5.peg.34) or 451640.5.peg.427 or 451640.5.peg.961

16. 13-methyl-3-hydroxy-tetra-decanoyl-ACP hydro-lyase
   13-methyl-3-hydroxy-tetra-decanoyl-ACP → 13-methyl-trans-tetra-dec-2-enoyl-ACP + H2O  (cytosol)
   Genes: 451640.5.peg.19

17. 3-oxoacyl-[acyl-carrier-protein] synthase (n-C12:0), EC 2.3.1.86
   Decanoyl-ACP (n-C10:0ACP) + H+ + Malonyl-[acyl-carrier protein] → 3-Oxododecanoyl-[acyl-carrier protein] + acyl carrier protein + CO2  (cytosol)
   Genes: 451640.5.peg.13 and 451640.5.peg.18

18. 3-oxoacyl-[acyl-carrier-protein] reductase (n-C12:0), EC 1.1.1.100, 2.3.1.-, 2.3.1.85
   3-Oxododecanoyl-[acyl-carrier protein] + H+ + NADPH ⇌ (R)-3-Hydroxydodecanoyl-[acyl-carrier protein] + NADP+  (cytosol)
   Genes: (451640.5.peg.17 and 451640.5.peg.34) or 451640.5.peg.427 or 451640.5.peg.961

19. 3-hydroxyacyl-[acyl-carrier-protein] dehydratase (n-C12:0), EC 2.3.1.-, 2.3.1.85, 2.3.1.86
   (R)-3-Hydroxydodecanoyl-[acyl-carrier protein] → H2O + trans-Dodec-2-enoyl-[acyl-carrier protein]  (cytosol)
   Genes: 451640.5.peg.19

20. 12-methyl-tridecanoyl-ACPmalonyl-[acyl-carrier-protein] C-acyltransferase (decarboxylating)
   12-methyl-tridecanoyl-ACP + H+ + Malonyl-[acyl-carrier protein] → 14-methyl-3-oxo-pentadecanoyl-ACP + acyl carrier protein + CO2  (cytosol)
   Genes: 451640.5.peg.13 and 451640.5.peg.18

21. 14-methyl-3-oxo-pentadecanoyl-ACPNADP+ oxidoreductase
   14-methyl-3-oxo-pentadecanoyl-ACP + H+ + NADPH ⇌ 14-methyl-3-hydroxy-pentadecanoyl-ACP + NADP+  (cytosol)
   Genes: (451640.5.peg.17 and 451640.5.peg.34) or 451640.5.peg.427 or 451640.5.peg.961

22. 14-methyl-3-hydroxy-pentadecanoyl-ACP hydro-lyase
   14-methyl-3-hydroxy-pentadecanoyl-ACP → 14-methyl-trans-pentadec-2-enoyl-ACP + H2O  (cytosol)
   Genes: 451640.5.peg.19

23. 12-methyl-tetra-decanoyl-ACPmalonyl-[acyl-carrier-protein] C-acyltransferase (decarboxylating)
   12-methyl-tetra-decanoyl-ACP + H+ + Malonyl-[acyl-carrier protein] → 14-methyl-3-oxo-hexa-decanoyl-ACP + acyl carrier protein + CO2  (cytosol)
   Genes: 451640.5.peg.13 and 451640.5.peg.18

24. 14-methyl-3-oxo-hexa-decanoyl-ACPNADP+ oxidoreductase
   14-methyl-3-oxo-hexa-decanoyl-ACP + H+ + NADPH ⇌ 14-methyl-3-hydroxy-hexa-decanoyl-ACP + NADP+  (cytosol)
   Genes: (451640.5.peg.17 and 451640.5.peg.34) or 451640.5.peg.427 or 451640.5.peg.961

25. 14-methyl-3-hydroxy-hexa-decanoyl-ACP hydro-lyase
   14-methyl-3-hydroxy-hexa-decanoyl-ACP → 14-methyl-trans-hexa-dec-2-enoyl-ACP + H2O  (cytosol)
   Genes: 451640.5.peg.19

26. 13-methyl-tetra-decanoyl-ACPmalonyl-[acyl-carrier-protein] C-acyltransferase (decarboxylating)
   13-methyl-tetra-decanoyl-ACP + H+ + Malonyl-[acyl-carrier protein] → 15-methyl-3-oxo-hexa-decanoyl-ACP + acyl carrier protein + CO2  (cytosol)
   Genes: 451640.5.peg.13 and 451640.5.peg.18

27. 15-methyl-3-oxo-hexa-decanoyl-ACPNADP+ oxidoreductase
   15-methyl-3-oxo-hexa-decanoyl-ACP + H+ + NADPH ⇌ 15-methyl-3-hydroxy-hexa-decanoyl-ACP + NADP+  (cytosol)
   Genes: (451640.5.peg.17 and 451640.5.peg.34) or 451640.5.peg.427 or 451640.5.peg.961

28. 15-methyl-3-hydroxy-hexa-decanoyl-ACP hydro-lyase
   15-methyl-3-hydroxy-hexa-decanoyl-ACP → 15-methyl-trans-hexa-dec-2-enoyl-ACP + H2O  (cytosol)
   Genes: 451640.5.peg.19

29. 3-oxoacyl-[acyl-carrier-protein] synthase (n-C16:0), EC 2.3.1.86
   H+ + Malonyl-[acyl-carrier protein] + Myristoyl-ACP (n-C14:0ACP) → 3-Oxohexadecanoyl-[acyl-carrier protein] + acyl carrier protein + CO2  (cytosol)
   Genes: 451640.5.peg.13 and 451640.5.peg.18

30. 3-oxoacyl-[acyl-carrier-protein] reductase (n-C16:0), EC 1.1.1.100, 2.3.1.-, 2.3.1.85
   3-Oxohexadecanoyl-[acyl-carrier protein] + H+ + NADPH ⇌ R-3-hydroxypalmitoyl-[acyl-carrier protein] + NADP+  (cytosol)
   Genes: (451640.5.peg.17 and 451640.5.peg.34) or 451640.5.peg.427 or 451640.5.peg.961

31. 3-hydroxyacyl-[acyl-carrier-protein] dehydratase (n-C16:0), EC 2.3.1.-, 2.3.1.85, 2.3.1.86
   R-3-hydroxypalmitoyl-[acyl-carrier protein] → H2O + trans-Hexadec-2-enoyl-[acyl-carrier protein]  (cytosol)
   Genes: 451640.5.peg.19

32. 3-oxoacyl-[acyl-carrier-protein] synthase (n-C18:0), EC 2.3.1.41
   H+ + Malonyl-[acyl-carrier protein] + Palmitoyl-ACP (n-C16:0ACP) → 3-Oxooctadecanoyl-[acyl-carrier protein] + acyl carrier protein + CO2  (cytosol)
   Genes: 451640.5.peg.13 and 451640.5.peg.18

33. 3-oxoacyl-[acyl-carrier-protein] reductase (n-C18:0), EC 1.1.1.100
   3-Oxooctadecanoyl-[acyl-carrier protein] + H+ + NADPH ⇌ (R)-3-Hydroxyoctadecanoyl-[acyl-carrier protein] + NADP+  (cytosol)
   Genes: (451640.5.peg.17 and 451640.5.peg.34) or 451640.5.peg.427 or 451640.5.peg.961

34. 3-hydroxyacyl-[acyl-carrier-protein] dehydratase (n-C18:0), EC 2.3.1.-, 4.2.1.-, 4.2.1.61
   (R)-3-Hydroxyoctadecanoyl-[acyl-carrier protein] → H2O + trans-octadec-2-enoyl-[acyl-carrier protein]  (cytosol)
   Genes: 451640.5.peg.19

35. 2-methylpropionyl-ACPmalonyl-[acyl-carrier-protein] C-acyltransferase (decarboxylating)
   2-methylpropionyl-ACP,isobutyryl-ACP + H+ + Malonyl-[acyl-carrier protein] → 4-methyl-3-oxo-pentanoyl-ACP + acyl carrier protein + CO2  (cytosol)
   Genes: 451640.5.peg.13 and 451640.5.peg.18

36. 4-methyl-3-oxo-pentanoyl-ACPNADP+ oxidoreductase
   4-methyl-3-oxo-pentanoyl-ACP + H+ + NADPH ⇌ 4-methyl-3-hydroxy-pentanoyl-ACP + NADP+  (cytosol)
   Genes: (451640.5.peg.17 and 451640.5.peg.34) or 451640.5.peg.427 or 451640.5.peg.961

37. 4-methyl-3-hydroxy-pentanoyl-ACP hydro-lyase
   4-methyl-3-hydroxy-pentanoyl-ACP → 4-methyl-trans-pent-2-enoyl-ACP + H2O  (cytosol)
   Genes: 451640.5.peg.19

38. 3-methylbutanoyl-ACPmalonyl-[acyl-carrier-protein] C-acyltransferase (decarboxylating)
   3-methylbutanoyl-ACP,isovaleryl-ACP + H+ + Malonyl-[acyl-carrier protein] → 5-methyl-3-oxo-hexanoyl-ACP + acyl carrier protein + CO2  (cytosol)
   Genes: 451640.5.peg.13 and 451640.5.peg.18

39. 5-methyl-3-oxo-hexanoyl-ACPNADP+ oxidoreductase
   5-methyl-3-oxo-hexanoyl-ACP + H+ + NADPH ⇌ 5-methyl-3-hydroxy-hexanoyl-ACP + NADP+  (cytosol)
   Genes: (451640.5.peg.17 and 451640.5.peg.34) or 451640.5.peg.427 or 451640.5.peg.961

40. 5-methyl-3-hydroxy-hexanoyl-ACP hydro-lyase
   5-methyl-3-hydroxy-hexanoyl-ACP → 5-methyl-trans-hex-2-enoyl-ACP + H2O  (cytosol)
   Genes: 451640.5.peg.19

41. 4-methyl-3-oxo-hexanoyl-ACPmalonyl-[acyl-carrier-protein] C-acyltransferase (decarboxylating)
   2-methylbutanoyl-ACP,2-methylbutyryl-ACP + H+ + Malonyl-[acyl-carrier protein] → 4-methyl-3-oxo-hexanoyl-ACP + acyl carrier protein + CO2  (cytosol)
   Genes: 451640.5.peg.13 and 451640.5.peg.18

42. 4-methyl-3-oxo-hexanoyl-ACPNADP+ oxidoreductase
   4-methyl-3-oxo-hexanoyl-ACP + H+ + NADPH ⇌ 4-methyl-3-hydroxy-hexanoyl-ACP + NADP+  (cytosol)
   Genes: (451640.5.peg.17 and 451640.5.peg.34) or 451640.5.peg.427 or 451640.5.peg.961

43. 4-methyl-3-hydroxy-hexanoyl-ACP hydro-lyase
   4-methyl-3-hydroxy-hexanoyl-ACP → 4-methyl-trans-hex-2-enoyl-ACP + H2O  (cytosol)
   Genes: 451640.5.peg.19

44. 4-methyl-pentanoyl-ACPmalonyl-[acyl-carrier-protein] C-acyltransferase (decarboxylating)
   4-methyl-pentanoyl-ACP + H+ + Malonyl-[acyl-carrier protein] → 6-methyl-3-oxo-heptanoyl-ACP + acyl carrier protein + CO2  (cytosol)
   Genes: 451640.5.peg.13 and 451640.5.peg.18

45. 6-methyl-3-oxo-heptanoyl-ACPNADP+ oxidoreductase
   6-methyl-3-oxo-heptanoyl-ACP + H+ + NADPH ⇌ 6-methyl-3-hydroxy-heptanoyl-ACP + NADP+  (cytosol)
   Genes: (451640.5.peg.17 and 451640.5.peg.34) or 451640.5.peg.427 or 451640.5.peg.961

46. 6-methyl-3-hydroxy-heptanoyl-ACP hydro-lyase
   6-methyl-3-hydroxy-heptanoyl-ACP → 6-methyl-trans-hept-2-enoyl-ACP + H2O  (cytosol)
   Genes: 451640.5.peg.19

47. 4-methyl-hexanoyl-ACPmalonyl-[acyl-carrier-protein] C-acyltransferase (decarboxylating)
   4-methyl-hexanoyl-ACP + H+ + Malonyl-[acyl-carrier protein] → 6-methyl-3-oxo-octanoyl-ACP + acyl carrier protein + CO2  (cytosol)
   Genes: 451640.5.peg.13 and 451640.5.peg.18

48. 6-methyl-3-oxo-octanoyl-ACPNADP+ oxidoreductase
   6-methyl-3-oxo-octanoyl-ACP + H+ + NADPH ⇌ 6-methyl-3-hydroxy-octanoyl-ACP + NADP+  (cytosol)
   Genes: (451640.5.peg.17 and 451640.5.peg.34) or 451640.5.peg.427 or 451640.5.peg.961

49. 6-methyl-3-hydroxy-octanoyl-ACP hydro-lyase
   6-methyl-3-hydroxy-octanoyl-ACP → 6-methyl-trans-oct-2-enoyl-ACP + H2O  (cytosol)
   Genes: 451640.5.peg.19

50. 5-methyl-hexanoyl-ACPmalonyl-[acyl-carrier-protein] C-acyltransferase (decarboxylating)
   5-methyl-hexanoyl-ACP + H+ + Malonyl-[acyl-carrier protein] → 7-methyl-3-oxo-octanoyl-ACP + acyl carrier protein + CO2  (cytosol)
   Genes: 451640.5.peg.13 and 451640.5.peg.18

51. 7-methyl-3-oxo-octanoyl-ACPNADP+ oxidoreductase
   7-methyl-3-oxo-octanoyl-ACP + H+ + NADPH ⇌ 7-methyl-3-hydroxy-octanoyl-ACP + NADP+  (cytosol)
   Genes: (451640.5.peg.17 and 451640.5.peg.34) or 451640.5.peg.427 or 451640.5.peg.961

52. 7-methyl-3-hydroxy-octanoyl-ACP hydro-lyase
   7-methyl-3-hydroxy-octanoyl-ACP → 7-methyl-trans-oct-2-enoyl-ACP + H2O  (cytosol)
   Genes: 451640.5.peg.19

53. 3-oxoacyl-[acyl-carrier-protein] synthase (n-C6:0), EC 2.3.1.86
   Butyryl-ACP (n-C4:0ACP) + H+ + Malonyl-[acyl-carrier protein] → 3-Oxohexanoyl-[acyl-carrier protein] + acyl carrier protein + CO2  (cytosol)
   Genes: 451640.5.peg.13 and 451640.5.peg.18

54. 3-oxoacyl-[acyl-carrier-protein] reductase (n-C6:0), EC 1.1.1.100, 2.3.1.-, 2.3.1.85
   3-Oxohexanoyl-[acyl-carrier protein] + H+ + NADPH ⇌ (R)-3-Hydroxyhexanoyl-[acyl-carrier protein] + NADP+  (cytosol)
   Genes: (451640.5.peg.17 and 451640.5.peg.34) or 451640.5.peg.427 or 451640.5.peg.961

55. 3-hydroxyacyl-[acyl-carrier-protein] dehydratase (n-C6:0), EC 2.3.1.-, 2.3.1.85, 2.3.1.86
   (R)-3-Hydroxyhexanoyl-[acyl-carrier protein] → H2O + trans-Hex-2-enoyl-[acyl-carrier protein]  (cytosol)
   Genes: 451640.5.peg.19

56. 6-methyl-heptanoyl-ACPmalonyl-[acyl-carrier-protein] C-acyltransferase (decarboxylating)
   6-methyl-heptanoyl-ACP + H+ + Malonyl-[acyl-carrier protein] → 8-methyl-3-oxo-nonanoyl-ACP + acyl carrier protein + CO2  (cytosol)
   Genes: 451640.5.peg.13 and 451640.5.peg.18

57. 8-methyl-3-oxo-nonanoyl-ACPNADP+ oxidoreductase
   8-methyl-3-oxo-nonanoyl-ACP + H+ + NADPH ⇌ 8-methyl-3-hydroxy-nonanoyl-ACP + NADP+  (cytosol)
   Genes: (451640.5.peg.17 and 451640.5.peg.34) or 451640.5.peg.427 or 451640.5.peg.961

58. 8-methyl-3-hydroxy-nonanoyl-ACP hydro-lyase
   8-methyl-3-hydroxy-nonanoyl-ACP → 8-methyl-trans-non-2-enoyl-ACP + H2O  (cytosol)
   Genes: 451640.5.peg.19

59. 6-methyl-octanoyl-ACPmalonyl-[acyl-carrier-protein] C-acyltransferase (decarboxylating)
   6-methyl-octanoyl-ACP + H+ + Malonyl-[acyl-carrier protein] → 8-methyl-3-oxo-decanoyl-ACP + acyl carrier protein + CO2  (cytosol)
   Genes: 451640.5.peg.13 and 451640.5.peg.18

60. 8-methyl-3-oxo-decanoyl-ACPNADP+ oxidoreductase
   8-methyl-3-oxo-decanoyl-ACP + H+ + NADPH ⇌ 8-methyl-3-hydroxy-decanoyl-ACP + NADP+  (cytosol)
   Genes: (451640.5.peg.17 and 451640.5.peg.34) or 451640.5.peg.427 or 451640.5.peg.961

61. 8-methyl-3-hydroxy-decanoyl-ACP hydro-lyase
   8-methyl-3-hydroxy-decanoyl-ACP → 8-methyl-trans-dec-2-enoyl-ACP + H2O  (cytosol)
   Genes: 451640.5.peg.19

62. 7-methyl-octanoyl-ACPmalonyl-[acyl-carrier-protein] C-acyltransferase (decarboxylating)
   7-methyl-octanoyl-ACP + H+ + Malonyl-[acyl-carrier protein] → 9-methyl-3-oxo-decanoyl-ACP + acyl carrier protein + CO2  (cytosol)
   Genes: 451640.5.peg.13 and 451640.5.peg.18

63. 9-methyl-3-oxo-decanoyl-ACPNADP+ oxidoreductase
   9-methyl-3-oxo-decanoyl-ACP + H+ + NADPH ⇌ 9-methyl-3-hydroxy-decanoyl-ACP + NADP+  (cytosol)
   Genes: (451640.5.peg.17 and 451640.5.peg.34) or 451640.5.peg.427 or 451640.5.peg.961

64. 9-methyl-3-hydroxy-decanoyl-ACP hydro-lyase
   9-methyl-3-hydroxy-decanoyl-ACP → 9-methyl-trans-dec-2-enoyl-ACP + H2O  (cytosol)
   Genes: 451640.5.peg.19

65. 3-oxoacyl-[acyl-carrier-protein] synthase (n-C8:0), EC 2.3.1.86
   H+ + Hexanoyl-ACP (n-C6:0ACP) + Malonyl-[acyl-carrier protein] → 3-Oxooctanoyl-[acyl-carrier protein] + acyl carrier protein + CO2  (cytosol)
   Genes: 451640.5.peg.13 and 451640.5.peg.18

66. 3-oxoacyl-[acyl-carrier-protein] reductase (n-C8:0), EC 1.1.1.100, 2.3.1.-, 2.3.1.85
   3-Oxooctanoyl-[acyl-carrier protein] + H+ + NADPH ⇌ (R)-3-Hydroxyoctanoyl-[acyl-carrier protein] + NADP+  (cytosol)
   Genes: (451640.5.peg.17 and 451640.5.peg.34) or 451640.5.peg.427 or 451640.5.peg.961

67. 3-hydroxyacyl-[acyl-carrier-protein] dehydratase (n-C8:0), EC 2.3.1.-, 2.3.1.85, 2.3.1.86
   (R)-3-Hydroxyoctanoyl-[acyl-carrier protein] → H2O + trans-Oct-2-enoyl-[acyl-carrier protein]  (cytosol)
   Genes: 451640.5.peg.19

68. 8-methyl-decanoyl-ACPmalonyl-[acyl-carrier-protein] C-acyltransferase (decarboxylating)
   8-methyl-decanoyl-ACP + H+ + Malonyl-[acyl-carrier protein] → 10-methyl-3-oxo-dodecanoyl-ACP + acyl carrier protein + CO2  (cytosol)
   Genes: 451640.5.peg.13 and 451640.5.peg.18

69. 10-methyl-3-oxo-dodecanoyl-ACPNADP+ oxidoreductase
   10-methyl-3-oxo-dodecanoyl-ACP + H+ + NADPH ⇌ 10-methyl-3-hydroxy-dodecanoyl-ACP + NADP+  (cytosol)
   Genes: (451640.5.peg.17 and 451640.5.peg.34) or 451640.5.peg.427 or 451640.5.peg.961

70. 10-methyl-3-hydroxy-dodecanoyl-ACP hydro-lyase
   10-methyl-3-hydroxy-dodecanoyl-ACP → 10-methyl-trans-dodec-2-enoyl-ACP + H2O  (cytosol)
   Genes: 451640.5.peg.19

71. 8-methyl-nonanoyl-ACPmalonyl-[acyl-carrier-protein] C-acyltransferase (decarboxylating)
   8-methyl-nonanoyl-ACP + H+ + Malonyl-[acyl-carrier protein] → 10-methyl-3-oxo-undecanoyl-ACP + acyl carrier protein + CO2  (cytosol)
   Genes: 451640.5.peg.13 and 451640.5.peg.18

72. 10-methyl-3-oxo-undecanoyl-ACPNADP+ oxidoreductase
   10-methyl-3-oxo-undecanoyl-ACP + H+ + NADPH ⇌ 10-methyl-3-hydroxy-undecanoyl-ACP + NADP+  (cytosol)
   Genes: (451640.5.peg.17 and 451640.5.peg.34) or 451640.5.peg.427 or 451640.5.peg.961

73. 10-methyl-3-hydroxy-undecanoyl-ACP hydro-lyase
   10-methyl-3-hydroxy-undecanoyl-ACP → 10-methyl-trans-undec-2-enoyl-ACP + H2O  (cytosol)
   Genes: 451640.5.peg.19

74. 9-methyl-decanoyl-ACPmalonyl-[acyl-carrier-protein] C-acyltransferase (decarboxylating)
   9-methyl-decanoyl-ACP + H+ + Malonyl-[acyl-carrier protein] → 11-methyl-3-oxo-dodecanoyl-ACP + acyl carrier protein + CO2  (cytosol)
   Genes: 451640.5.peg.13 and 451640.5.peg.18

75. 11-methyl-3-oxo-dodecanoyl-ACPNADP+ oxidoreductase
   11-methyl-3-oxo-dodecanoyl-ACP + H+ + NADPH ⇌ 11-methyl-3-hydroxy-dodecanoyl-ACP + NADP+  (cytosol)
   Genes: (451640.5.peg.17 and 451640.5.peg.34) or 451640.5.peg.427 or 451640.5.peg.961

76. 11-methyl-3-hydroxy-dodecanoyl-ACP hydro-lyase
   11-methyl-3-hydroxy-dodecanoyl-ACP → 11-methyl-trans-dodec-2-enoyl-ACP + H2O  (cytosol)
   Genes: 451640.5.peg.19

77. 3-hydroxyacyl-CoA ((R)-3-hydroxybutanoyl-CoA)
   (R)-3-hydroxybutanoyl-CoA(4-) ⇌ crotonoyl-CoA(4-) + H2O  (cytosol)

78. 3-hydroxyacyl-CoA dehydratase (3-hydroxybutanoyl-CoA), EC 4.2.1.150, 4.2.1.17, 4.2.1.55
   (S)-3-hydroxybutanoyl-CoA(4-) ⇌ crotonoyl-CoA(4-) + H2O  (cytosol)

79. 3-hydroxyacyl-CoA dehydrogenase (acetoacetyl-CoA), EC 1.1.1.35
   Acetoacetyl-CoA + H+ + NADH ⇌ (S)-3-hydroxybutanoyl-CoA(4-) + NAD+  (cytosol)
   Genes: 451640.5.peg.1607

80. 3-hydroxyacyl-CoA dehydrogenase (3-oxohexanoyl-CoA), EC 1.1.1.211, 1.1.1.35
   3-Oxohexanoyl-CoA + H+ + NADH ⇌ (S)-3-Hydroxyhexanoyl-CoA + NAD+  (cytosol)
   Genes: 451640.5.peg.1607

81. 3-hydroxyacyl-CoA dehydrogenase (3-oxooctanoyl-CoA), EC 1.1.1.211, 1.1.1.35
   3-Oxooctanoyl-CoA + H+ + NADH ⇌ (S)-3-Hydroxyoctanoyl-CoA + NAD+  (cytosol)
   Genes: 451640.5.peg.1607

82. 3-hydroxyacyl-CoA dehydrogenase (3-oxodecanoyl-CoA), EC 1.1.1.211, 1.1.1.35
   3-Oxodecanoyl-CoA + H+ + NADH ⇌ (S)-3-Hydroxydecanoyl-CoA + NAD+  (cytosol)
   Genes: 451640.5.peg.1607

83. 3-hydroxyacyl-CoA dehydrogenase (3-oxododecanoyl-CoA), EC 1.1.1.211, 1.1.1.35
   3-Oxododecanoyl-CoA + H+ + NADH ⇌ (S)-3-Hydroxydodecanoyl-CoA + NAD+  (cytosol)
   Genes: 451640.5.peg.1607

84. 3-hydroxyacyl-CoA dehydrogenase (3-oxotetradecanoyl-CoA), EC 1.1.1.211, 1.1.1.35
   3-Oxotetradecanoyl-CoA + H+ + NADH ⇌ (S)-3-Hydroxytetradecanoyl-CoA + NAD+  (cytosol)
   Genes: 451640.5.peg.1607

85. 3-hydroxyacyl-CoA dehydrogenase (3-oxohexadecanoyl-CoA), EC 1.1.1.211, 1.1.1.35
   3-oxopalmitoyl-CoA(4-) + H+ + NADH ⇌ (S)-3-Hydroxyhexadecanoyl-CoA + NAD+  (cytosol)
   Genes: 451640.5.peg.1607

86. 3-hydroxyacyl-CoA dehydrogenase (2-Methylacetoacetyl-CoA), EC 1.1.1.178, 1.1.1.35
   (2S,3S)-3-hydroxy-2-methylbutanoyl-CoA(4-) + NAD+ ⇌ 2-methylacetoacetyl-CoA(4-) + H+ + NADH  (cytosol)
   Genes: 451640.5.peg.1607

87. 3-hydroxyadipyl-CoA dehydrogenase (NADH), EC 1.1.1.157, 1.1.1.35
   (3S)-3-Hydroxyadipyl-CoA + NAD+ → H+ + NADH + 3-Oxoadipyl-CoA  (cytosol)
   Genes: 451640.5.peg.1607

88. beta-ketoacyl-ACP synthase, EC 2.3.1.-, 2.3.1.179, 2.3.1.180
   Acetyl-ACP + H+ + Malonyl-[acyl-carrier protein] → acyl carrier protein + Acetoacetyl-ACP + CO2  (cytosol)
   Genes: 451640.5.peg.13 and 451640.5.peg.18

89. 3-oxoacyl-[acyl-carrier-protein] reductase (n-C4:0), EC 1.1.1.100
   Acetoacetyl-ACP + H+ + NADPH ⇌ (3R)-3-Hydroxyacyl-[acyl-carrier protein] + NADP+  (cytosol)
   Genes: (451640.5.peg.17 and 451640.5.peg.34) or 451640.5.peg.427 or 451640.5.peg.961

90. 3-hydroxyacyl-[acyl-carrier-protein] dehydratase (n-C4:0), EC 4.2.1.58
   (3R)-3-Hydroxyacyl-[acyl-carrier protein] → But-2-enoyl-[acyl-carrier protein] + H2O  (cytosol)
   Genes: 451640.5.peg.19

91. 3-hydroxy-palmetoyl-ACP synthesis
   2 H+ + Malonyl-[acyl-carrier protein] + Myristoyl-ACP (n-C14:0ACP) + NADPH → R-3-hydroxypalmitoyl-[acyl-carrier protein] + acyl carrier protein + CO2 + NADP+  (cytosol)

Genes: 451640.5.peg.19, 451640.5.peg.17, 451640.5.peg.34, 451640.5.peg.427, 451640.5.peg.961, 451640.5.peg.13, 451640.5.peg.18, 451640.5.peg.1607